Cardiolipin Biosynthesis CL(i-12:0/16:0/i-18:0/25:0) (SMP0686332)

Organism: Rattus norvegicus
Category: Metabolite Pathway / Metabolic
Propagated by homology from SMP0235335

Description:
Cardiolipin (CL) is an important component of the inner mitochondrial membrane where it constitutes about 20% of the total lipid composition. It is essential for the optimal function of numerous enzymes that are involved in mitochondrial energy metabolism (Wikipedia). Cardiolipin biosynthesis occurs mainly in the mitochondria, but there also exists an alternative synthesis route for CDP-diacylglycerol that takes place in the endoplasmic reticulum. This second route may supplement this pathway. All membrane-localized enzymes are coloured dark green in the image. First, dihydroxyacetone phosphate (or glycerone phosphate) from glycolysis is used by the cytosolic enzyme glycerol-3-phosphate dehydrogenase [NAD(+)] to synthesize sn-glycerol 3-phosphate. Second, the mitochondrial outer membrane enzyme glycerol-3-phosphate acyltransferase esterifies an acyl-group to the sn-1 position of sn-glycerol 3-phosphate to form 1-acyl-sn-glycerol 3-phosphate (lysophosphatidic acid or LPA). Third, the enzyme 1-acyl-sn-glycerol-3-phosphate acyltransferase converts LPA into phosphatidic acid (PA or 1,2-diacyl-sn-glycerol 3-phosphate) by esterifying an acyl-group to the sn-2 position of the glycerol backbone. PA is then transferred to the inner mitochondrial membrane to continue cardiolipin synthesis. Fourth, magnesium-dependent phosphatidate cytidylyltransferase catalyzes the conversion of PA into CDP-diacylglycerol. Fifth, CDP-diacylglycerol--glycerol-3-phosphate 3-phosphatidyltransferase synthesizes phosphatidylglycerophosphate (PGP). Sixth, phosphatidylglycerophosphatase and protein-tyrosine phosphatase dephosphorylates PGP to form phosphatidylglycerol (PG). Last, cardiolipin synthase catalyzes the synthesis of cardiolipin by transferring a phosphatidyl group from a second CDP-diacylglycerol to PG. It requires a divalent metal cation cofactor.

References:
PMID 15057822, PMID 22673903, PMID 15489334, PMID 15632090